Mus musculus (SchroederLabWSU/ecMMU1868-TPS): Drug metabolism (part 1 of 4)
Organism: Mus musculus
566 reactions and 65 genes.

reaction | equation | compartment | EC | gene rule | PMID
Uptake of 1-OH-midazolam-glucuronide into hepatocytes | 1'-OH-midazolam-glucuronide [extracellular] <=> 1'-OH-midazolam-glucuronide [cytoplasm] | several | - | - | -
1HMDGLUCitr | 1'-OH-midazolam-glucuronide [endoplasmic_reticulum] <=> 1'-OH-midazolam-glucuronide [cytoplasm] | several | - | - | -
Efflux of 3-S-hydroxy-pravastatin-tetranor into bile | 3'-S-hydroxy-pravastatin-tetranor [cytoplasm] + Adenosine Triphosphate [cytoplasm] + Water [cytoplasm] => 3'-S-hydroxy-pravastatin-tetranor [extracellular] + Adenosine Diphosphate [cytoplasm] + Proton [cytoplasm] + Orthophosphate [cytoplasm] | several | - | Abcc2 or Abcg2 or Abcb11 | -
Exit of 3-S-hydroxy-pravastatin-tetranor into hepatic vein | 3'-S-hydroxy-pravastatin-tetranor [cytoplasm] <=> 3'-S-hydroxy-pravastatin-tetranor [extracellular] | several | - | - | -
Efflux of 3-OH-acetaminophen into hepatic vein | 3-hydroxy-acetaminophen [cytoplasm] + Adenosine Triphosphate [cytoplasm] + Water [cytoplasm] => 3-hydroxy-acetaminophen [extracellular] + Adenosine Diphosphate [cytoplasm] + Proton [cytoplasm] + Orthophosphate [cytoplasm] | several | - | - | -
Oxidation of 3-alpha-iso-pravastatin to 5,6-epoxy-3-alpha-iso-pravastatin in hepatocytes | 3-alpha-iso-pravastatin + Proton + Nicotinamide Adenine Dinucleotide Phosphate - Reduced + Oxygen => 5,6-epoxy-3-alpha-iso-pravastatin + Water + Nicotinamide Adenine Dinucleotide Phosphate | endoplasmic_reticulum | - | Cyp3a25 or Cyp3a13 or Cyp3a16 or Cyp3a44 or Cyp3a11 or Cyp3a59 or Cyp3a57 or Cyp3a41b | -
56EPPVSitr | 5,6-epoxy-3-alpha-iso-pravastatin [endoplasmic_reticulum] <=> 5,6-epoxy-3-alpha-iso-pravastatin [cytoplasm] | several | - | - | -
Efflux of 5,6-epoxy-3-alpha-iso-pravastatin into bile | 5,6-epoxy-3-alpha-iso-pravastatin [cytoplasm] + Adenosine Triphosphate [cytoplasm] + Water [cytoplasm] => 5,6-epoxy-3-alpha-iso-pravastatin [extracellular] + Adenosine Diphosphate [cytoplasm] + Proton [cytoplasm] + Orthophosphate [cytoplasm] | several | - | Abcc2 or Abcg2 or Abcb11 | -
Exit of 5,6-epoxy-3-alpha-iso-pravastatin into hepatic vein | 5,6-epoxy-3-alpha-iso-pravastatin [cytoplasm] <=> 5,6-epoxy-3-alpha-iso-pravastatin [extracellular] | several | - | - | -
Exit of 5-hydroxy-fluvastatin-glucuronide into hepatic vein for excretion in urine | 5-hydroxy-fluvastatin-glucuronide [cytoplasm] <=> 5-hydroxy-fluvastatin-glucuronide [extracellular] | several | - | - | -
Conversion of 6-beta-carboxy simvastatin lactone to acid form | 6'-beta-carboxy-simvastatin-lactone form + Water => 6'-beta-carboxy-simvastatin-acid form + Proton | cytoplasm | - | Pon3 | -
Efflux of 6-beta-carboxy-simvastatin-acid form into bile | 6'-beta-carboxy-simvastatin-acid form [cytoplasm] + Adenosine Triphosphate [cytoplasm] + Water [cytoplasm] => 6'-beta-carboxy-simvastatin-acid form [extracellular] + Adenosine Diphosphate [cytoplasm] + Proton [cytoplasm] + Orthophosphate [cytoplasm] | several | - | - | -
Uptake of 6-beta-hydroxy-lovastatin by hepatocytes | 6'-beta-hydroxy-lovastatin lactone form [extracellular] <=> 6'-beta-hydroxy-lovastatin lactone form [cytoplasm] | several | - | - | -
Conversion of lactone form of 6-beta-hydroxy-lovastatin to acid form | 6'-beta-hydroxy-lovastatin lactone form + Water => 6'-beta-hydroxy-lovastatin-acid form + Proton | cytoplasm | - | Pon3 | -
Acid catalyzed rearrangement of 6-beta-hydroxy-lovastatin-acid form | 6'-beta-hydroxy-lovastatin-acid form => 3'-hydroxy-iso-delta-4',5'-hydroxy acid form of lovastatin | cytoplasm | - | - | -
Release of 3-hydroxy-iso-delta-4,5-hydroxy acid form of lovastatin into bile | Adenosine Triphosphate [cytoplasm] + Water [cytoplasm] + 3'-hydroxy-iso-delta-4',5'-hydroxy acid form of lovastatin [cytoplasm] => Adenosine Diphosphate [cytoplasm] + Proton [cytoplasm] + 3'-hydroxy-iso-delta-4',5'-hydroxy acid form of lovastatin [extracellular] + Orthophosphate [cytoplasm] | several | - | Abcb1b | -
6HLVSTACIDitr | 6'-beta-hydroxy-lovastatin-acid form [endoplasmic_reticulum] <=> 6'-beta-hydroxy-lovastatin-acid form [cytoplasm] | several | - | - | -
6HLVSTitr | 6'-beta-hydroxy-lovastatin lactone form [endoplasmic_reticulum] <=> 6'-beta-hydroxy-lovastatin lactone form [cytoplasm] | several | - | - | -
Conversion of 6-beta-hydroxy-methyl simvastatin lactone to acid form | 6'-beta-hydroxy-methyl-simvastatin-lactone form + Water => 6'-beta-hydroxy-methyl-simvastatin-acid form + Proton | cytoplasm | - | Pon3 | -
Efflux of 6-beta-hydroxy-methyl-simvastatin-acid into bile | 6'-beta-hydroxy-methyl-simvastatin-acid form [cytoplasm] + Adenosine Triphosphate [cytoplasm] + Water [cytoplasm] => 6'-beta-hydroxy-methyl-simvastatin-acid form [extracellular] + Adenosine Diphosphate [cytoplasm] + Proton [cytoplasm] + Orthophosphate [cytoplasm] | several | - | - | -
Uptake of 6-exomethylene-lovastatin by hepatocytes | 6'-exomethylene-lovastatin lactone form [extracellular] <=> 6'-exomethylene-lovastatin lactone form [cytoplasm] | several | - | - | -
Conversion of lactone form of 6-exomethylene-lovastatin to acid form | 6'-exomethylene-lovastatin lactone form + Water => 6'-exomethylene-lovastatin-acid form + Proton | cytoplasm | - | Pon3 | -
Release of 6-exomethylene-lovastatin-acid form into bile | 6'-exomethylene-lovastatin-acid form [cytoplasm] + Adenosine Triphosphate [cytoplasm] + Water [cytoplasm] => 6'-exomethylene-lovastatin-acid form [extracellular] + Adenosine Diphosphate [cytoplasm] + Proton [cytoplasm] + Orthophosphate [cytoplasm] | several | - | Abcb1b | -
6MELVACIDitr | 6'-exomethylene-lovastatin-acid form [endoplasmic_reticulum] <=> 6'-exomethylene-lovastatin-acid form [cytoplasm] | several | - | - | -
6MELVSTitr | 6'-exomethylene-lovastatin lactone form [endoplasmic_reticulum] <=> 6'-exomethylene-lovastatin lactone form [cytoplasm] | several | - | - | -
Exit of 6-hydroxy-fluvastatin-glucuronide into hepatic vein for excretion in urine | 6-hydroxy-fluvastatin-glucuronide [cytoplasm] <=> 6-hydroxy-fluvastatin-glucuronide [extracellular] | several | - | - | -
Efflux of 6-hydroxy-fluvastatin into bile for excretion into faeces | 6-hydroxy-fluvastatin [cytoplasm] + Adenosine Triphosphate [cytoplasm] + Water [cytoplasm] => 6-hydroxy-fluvastatin [extracellular] + Adenosine Diphosphate [cytoplasm] + Proton [cytoplasm] + Orthophosphate [cytoplasm] | several | - | - | -
Oxidation of 3-alpha-iso-pravastatin to 7-hydroxy-3-alpha-iso-pravastatin in hepatocytes | 3-alpha-iso-pravastatin + Proton + Nicotinamide Adenine Dinucleotide Phosphate - Reduced + Oxygen => 7-hydroxy-3-alpha-iso-pravastatin + Water + Nicotinamide Adenine Dinucleotide Phosphate | endoplasmic_reticulum | - | Cyp3a25 or Cyp3a13 or Cyp3a16 or Cyp3a44 or Cyp3a11 or Cyp3a59 or Cyp3a57 or Cyp3a41b | -
7HPVSitr | 7-hydroxy-3-alpha-iso-pravastatin [endoplasmic_reticulum] <=> 7-hydroxy-3-alpha-iso-pravastatin [cytoplasm] | several | - | - | -
Efflux of 7-hydroxy-3-alpha-iso-pravastatin into bile | 7-hydroxy-3-alpha-iso-pravastatin [cytoplasm] + Adenosine Triphosphate [cytoplasm] + Water [cytoplasm] => 7-hydroxy-3-alpha-iso-pravastatin [extracellular] + Adenosine Diphosphate [cytoplasm] + Proton [cytoplasm] + Orthophosphate [cytoplasm] | several | - | Abcc2 or Abcg2 or Abcb11 | -
Exit of 7-hydroxy-3-alpha-iso-pravastatin into hepatic vein | 7-hydroxy-3-alpha-iso-pravastatin [cytoplasm] <=> 7-hydroxy-3-alpha-iso-pravastatin [extracellular] | several | - | - | -
Uptake of allopurinol by the enterocytes | allopurinol [extracellular] + Proton [extracellular] => allopurinol [cytoplasm] + Proton [cytoplasm] | several | - | Slc28a3 | -
Oxidation of allopurinol to oxypurinol in hepatocytes | allopurinol + Water + Oxygen => Hydrogen Peroxide + oxypurinol | cytoplasm | - | Xdh or Aox1 | -
Conjugation of oxypurinol to oxypurinol-1-riboside | oxypurinol + udp-ribose => Proton + oxypurinol-1-riboside + Uridine Diphosphate | cytoplasm | - | - | -
Release of oxypurinol-1-riboside into hepatic vein | oxypurinol-1-riboside [cytoplasm] <=> oxypurinol-1-riboside [extracellular] | several | - | - | -
Conjugation of oxypurinol to oxypurinol-7-riboside | oxypurinol + udp-ribose => Proton + oxypurinol-7-riboside + Uridine Diphosphate | cytoplasm | - | - | -
Release of oxypurinol-7-riboside into hepatic vein | oxypurinol-7-riboside [cytoplasm] <=> oxypurinol-7-riboside [extracellular] | several | - | - | -
Uptake of oxypurinol by hepatocytes | oxypurinol [extracellular] <=> oxypurinol [cytoplasm] | several | - | Slc22a7 | -
Release of oxypurinol into portal blood | Proton [cytoplasm] + oxypurinol [cytoplasm] <=> Proton [extracellular] + oxypurinol [extracellular] | several | - | - | -
Uptake of allopurinol by the hepatocytes | allopurinol [extracellular] <=> allopurinol [cytoplasm] | several | - | Slc22a7 | -
Uptake of allopurinol by the enterocytes | allopurinol [extracellular] + Sodium [extracellular] => allopurinol [cytoplasm] + Sodium [cytoplasm] | several | - | Slc28a1 or Slc28a2 or Slc28a3 | -
Efflux of AM1Ac-cyclosporine into hepatic vein | AM1Ac (cyclosporine) [cytoplasm] <=> AM1Ac (cyclosporine) [extracellular] | several | - | - | -
Efflux of AM1c-glucuronide into bile | AM1c-glucuronide (cyclosporine) [cytoplasm] + Adenosine Triphosphate [cytoplasm] + Water [cytoplasm] => Adenosine Diphosphate [cytoplasm] + AM1c-glucuronide (cyclosporine) [extracellular] + Proton [cytoplasm] + Orthophosphate [cytoplasm] | several | - | - | -
Release of S-carboxy ibuprofen glucuronide into hepatic vein | S-carboxy ibuprofen glucuronide [cytoplasm] <=> S-carboxy ibuprofen glucuronide [extracellular] | several | - | - | -
Exit of deoxy-fluvastatin-dinor into hepatic vein for excretion in urine | deoxy-fluvastatin-dinor [cytoplasm] <=> deoxy-fluvastatin-dinor [extracellular] | several | - | - | -
Efflux of N-desisopropyl-fluvastatin into bile for excretion into faeces | Adenosine Triphosphate [cytoplasm] + N-desisopropyl-fluvastatin [cytoplasm] + Water [cytoplasm] => Adenosine Diphosphate [cytoplasm] + N-desisopropyl-fluvastatin [extracellular] + Proton [cytoplasm] + Orthophosphate [cytoplasm] | several | - | - | -
Efflux of 31-O-Desmethyl,19-Hydroxy,37, 39-Epoxy-tacrolimus into bile | Adenosine Triphosphate [cytoplasm] + 31-O-Desmethyl,19-Hydroxy,37, 39-Epoxy-tacrolimus [cytoplasm] + Water [cytoplasm] => Adenosine Diphosphate [cytoplasm] + 31-O-Desmethyl,19-Hydroxy,37, 39-Epoxy-tacrolimus [extracellular] + Proton [cytoplasm] + Orthophosphate [cytoplasm] | several | - | - | -
Exit of 31-O-Desmethyl,19-Hydroxy,37, 39-Epoxy-tacrolimus into hepatic vein | 31-O-Desmethyl,19-Hydroxy,37, 39-Epoxy-tacrolimus [cytoplasm] => 31-O-Desmethyl,19-Hydroxy,37, 39-Epoxy-tacrolimus [extracellular] | several | - | - | -
Exit of des-isopropyl-dihydro-fluvastatin-tetranor-glucuronide into hepatic vein for excretion in urine | des-isopropyl-dihydro-fluvastatin-tetranor-glucuronide [cytoplasm] <=> des-isopropyl-dihydro-fluvastatin-tetranor-glucuronide [extracellular] | several | - | - | -
Exit of des-isopropyl-dihydro-fluvastatin-tetranor into hepatic vein for excretion in urine | des-isopropyl-dihydro-fluvastatin-tetranor [cytoplasm] <=> des-isopropyl-dihydro-fluvastatin-tetranor [extracellular] | several | - | - | -
Efflux of glucuronide-conjugate of 3-methoxy-acetaminophen into hepatic vein | Adenosine Triphosphate [cytoplasm] + glucuronide-conjugate of 3-methoxy-acetaminophen [cytoplasm] + Water [cytoplasm] => Adenosine Diphosphate [cytoplasm] + glucuronide-conjugate of 3-methoxy-acetaminophen [extracellular] + Proton [cytoplasm] + Orthophosphate [cytoplasm] | several | - | - | -
Glucuronidation of thiomethyl-acetaminophen conjugate in hepatocytes | thiomethyl-conjugate-acetaminophen + Uridine-5'-Diphosphate-Glucuronate => glucuronide-thiomethyl-acetaminophen conjugate + Proton + Uridine Diphosphate | endoplasmic_reticulum | - | - | -
GTACMPitr | glucuronide-thiomethyl-acetaminophen conjugate [cytoplasm] <=> glucuronide-thiomethyl-acetaminophen conjugate [endoplasmic_reticulum] | several | - | - | -
Efflux of glucuronide-thiomethyl-acetaminophen conjugate into hepatic vein | Adenosine Triphosphate [cytoplasm] + glucuronide-thiomethyl-acetaminophen conjugate [cytoplasm] + Water [cytoplasm] => Adenosine Diphosphate [cytoplasm] + glucuronide-thiomethyl-acetaminophen conjugate [extracellular] + Proton [cytoplasm] + Orthophosphate [cytoplasm] | several | - | - | -
Uptake of ibuprofen-R into hepatocytes | ibuprofen-R [extracellular] + Urate [cytoplasm] <=> ibuprofen-R [cytoplasm] + Urate [extracellular] | several | - | - | -
Thioesterification of ibuprofen R in hepatocytes | Adenosine Triphosphate + Coenzyme A + ibuprofen-R => Adenosine Monophosphate + ibuprofen-CoA-R form + Diphosphate | cytoplasm | - | Acsl1 | -
Chiral conversion of R to S form of iburpofen in hepatocytes | ibuprofen-CoA-R form <=> ibuprofen-CoA-S form | cytoplasm | - | Amacr | -
Hydrolysis of ibuprofen-CoA in hepatocytes | Water + ibuprofen-CoA-S form => Coenzyme A + Proton + ibuprofen-S | cytoplasm | - | Acot2 or Acot4 or Acot8 or Acot11 | -
Biliary excretion of ibuprofen from hepatocytes | Adenosine Triphosphate [cytoplasm] + Water [cytoplasm] + ibuprofen-S [cytoplasm] => Adenosine Diphosphate [cytoplasm] + Proton [cytoplasm] + ibuprofen-S [extracellular] + Orthophosphate [cytoplasm] | several | - | - | -
Uptake of ibuprofen-S into hepatocytes | ibuprofen-S [extracellular] + Urate [cytoplasm] <=> ibuprofen-S [cytoplasm] + Urate [extracellular] | several | - | - | -
Passive diffusion of ibuprofen S | ibuprofen-S [extracellular] <=> ibuprofen-S [cytoplasm] | several | - | - | -
IBUP Sitr | ibuprofen-S [cytoplasm] <=> ibuprofen-S [endoplasmic_reticulum] | several | - | - | -
Glucuronidation of ibuprofen in hepatocytes | ibuprofen-S + Uridine-5'-Diphosphate-Glucuronate => ibuprofen acyl glucuronide + Uridine Diphosphate | endoplasmic_reticulum | - | Ugt1a2 or Ugt1a9 or Ugt1a10 or Ugt2b35 or Ugt2b36 | -
IBUPGLUCitr | ibuprofen acyl glucuronide [endoplasmic_reticulum] <=> ibuprofen acyl glucuronide [cytoplasm] | several | - | - | -
Uptake of ibuprofen acyl glucuronide into hepatocytes | ibuprofen acyl glucuronide [extracellular] <=> ibuprofen acyl glucuronide [cytoplasm] | several | - | - | -
Release of iboprofen acyl glucuronides into the portal blood | Adenosine Triphosphate [cytoplasm] + Water [cytoplasm] + ibuprofen acyl glucuronide [cytoplasm] => Adenosine Diphosphate [cytoplasm] + Proton [cytoplasm] + ibuprofen acyl glucuronide [extracellular] + Orthophosphate [cytoplasm] | several | - | - | -
Oxidation of S-ibuprofen to 1-hydroxy ibuprofen | Proton + ibuprofen-S + Nicotinamide Adenine Dinucleotide Phosphate - Reduced + Oxygen => 1-hydroxy S-ibuprofen + Water + Nicotinamide Adenine Dinucleotide Phosphate | endoplasmic_reticulum | - | Cyp2c66 or Cyp2c65 | -
Glucuronidation of 1-hydroxy ibuprofen | 1-hydroxy S-ibuprofen + Uridine-5'-Diphosphate-Glucuronate => 1-hydroxy S-ibuprofen-glucuronide + Uridine Diphosphate | endoplasmic_reticulum | - | Ugt1a2 or Ugt1a9 or Ugt1a10 or Ugt2b35 or Ugt2b36 | -
1HIBUPGLUitr | 1-hydroxy S-ibuprofen-glucuronide [endoplasmic_reticulum] <=> 1-hydroxy S-ibuprofen-glucuronide [cytoplasm] | several | - | - | -
Release of 1-hydroxy S-ibuprofen-glucuronide into hepatic vein | 1-hydroxy S-ibuprofen-glucuronide [cytoplasm] <=> 1-hydroxy S-ibuprofen-glucuronide [extracellular] | several | - | - | -
1HIBUP Sitr | 1-hydroxy S-ibuprofen [endoplasmic_reticulum] <=> 1-hydroxy S-ibuprofen [cytoplasm] | several | - | - | -
Release of 1-hydroxy-ibuprofen into hepatic vein | 1-hydroxy S-ibuprofen [cytoplasm] <=> 1-hydroxy S-ibuprofen [extracellular] | several | - | - | -
Oxidation of S-ibuprofen to 2-hydroxy-ibuprofen in heaptocytes | Proton + ibuprofen-S + Nicotinamide Adenine Dinucleotide Phosphate - Reduced + Oxygen => 2-hydroxy-S-ibuprofen + Water + Nicotinamide Adenine Dinucleotide Phosphate | endoplasmic_reticulum | - | Cyp2c66 or Cyp2c65 or Cyp2c38 or Cyp2c29 or Cyp2c39 or Cyp3a25 or Cyp3a13 or Cyp3a16 or Cyp3a44 or Cyp3a11 or Cyp3a59 or Cyp3a57 or Cyp3a41b | -
Glucuronidation of S-2-hydroxy ibuprofen | 2-hydroxy-S-ibuprofen + Uridine-5'-Diphosphate-Glucuronate => 2-hydroxy S-ibuprofen-glucuronide + Uridine Diphosphate | endoplasmic_reticulum | - | Ugt1a2 or Ugt1a9 or Ugt1a10 or Ugt2b35 or Ugt2b36 | -
2HIBUPGLUC Sitr | 2-hydroxy S-ibuprofen-glucuronide [endoplasmic_reticulum] <=> 2-hydroxy S-ibuprofen-glucuronide [cytoplasm] | several | - | - | -
Release of 2-hydroxy S-ibuprofen-glucuronide into hepatic vein | 2-hydroxy S-ibuprofen-glucuronide [cytoplasm] <=> 2-hydroxy S-ibuprofen-glucuronide [extracellular] | several | - | - | -
2HIBUP Sitr | 2-hydroxy-S-ibuprofen [endoplasmic_reticulum] <=> 2-hydroxy-S-ibuprofen [cytoplasm] | several | - | - | -
Release of S-2-hydroxy-ibuprofen into hepatic vein | 2-hydroxy-S-ibuprofen [cytoplasm] <=> 2-hydroxy-S-ibuprofen [extracellular] | several | - | - | -
Oxidation of S-ibuprofen to 3-hydroxy-ibuprofen in heaptocytes | Proton + ibuprofen-S + Nicotinamide Adenine Dinucleotide Phosphate - Reduced + Oxygen => 3-hydroxy S-ibuprofen + Water + Nicotinamide Adenine Dinucleotide Phosphate | endoplasmic_reticulum | - | Cyp2c66 or Cyp2c65 or Cyp2c38 or Cyp2c29 or Cyp2c39 or Cyp3a25 or Cyp3a13 or Cyp3a16 or Cyp3a44 or Cyp3a11 or Cyp3a59 or Cyp3a57 or Cyp3a41b | -
Glucuronidation of S-3-hydroxy ibuprofen | 3-hydroxy S-ibuprofen + Uridine-5'-Diphosphate-Glucuronate => 3-hydroxy S-ibuprofen-glucuronide + Uridine Diphosphate | endoplasmic_reticulum | - | Ugt1a2 or Ugt1a9 or Ugt1a10 or Ugt2b35 or Ugt2b36 | -
3HIBUPGLUC Sitr | 3-hydroxy S-ibuprofen-glucuronide [endoplasmic_reticulum] <=> 3-hydroxy S-ibuprofen-glucuronide [cytoplasm] | several | - | - | -
Release of 3-hydroxy S-ibuprofen-glucuronide into hepatic vein | 3-hydroxy S-ibuprofen-glucuronide [cytoplasm] <=> 3-hydroxy S-ibuprofen-glucuronide [extracellular] | several | - | - | -
3HIBUP Sitr | 3-hydroxy S-ibuprofen [endoplasmic_reticulum] <=> 3-hydroxy S-ibuprofen [cytoplasm] | several | - | - | -
Release of S-3-hydroxy-ibuprofen into hepatic vein | 3-hydroxy S-ibuprofen [cytoplasm] <=> 3-hydroxy S-ibuprofen [extracellular] | several | - | - | -
Oxidation of S-3-hydroxy ibuprofen to S-carboxy ibuprofen | 3-hydroxy S-ibuprofen + Oxygen => S-carboxy ibuprofen + Water + Proton | cytoplasm | - | Cyp2c66 or Cyp2c65 | -
Release of S-carboxy ibuprofen into hepatic vein | S-carboxy ibuprofen [cytoplasm] <=> S-carboxy ibuprofen [extracellular] | several | - | - | -
CARIBUP Sitr | S-carboxy ibuprofen [cytoplasm] <=> S-carboxy ibuprofen [endoplasmic_reticulum] | several | - | - | -
Glucuronidation of S-carboxy ibuprofen | S-carboxy ibuprofen + Uridine-5'-Diphosphate-Glucuronate => S-carboxy ibuprofen glucuronide + Uridine Diphosphate | endoplasmic_reticulum | - | Ugt1a2 or Ugt1a9 or Ugt1a10 or Ugt2b35 or Ugt2b36 | -
CARIBUPGLU Sitr | S-carboxy ibuprofen glucuronide [cytoplasm] <=> S-carboxy ibuprofen glucuronide [endoplasmic_reticulum] | several | - | - | -
Taurine conjugation of S-ibuprofen | ibuprofen-CoA-S form + Taurine => Coenzyme A + Proton + taurine conjugate of S-ibuprofen | cytoplasm | - | - | -
Release of taurine conjugate of S-ibuprofen into hepatic vein | taurine conjugate of S-ibuprofen [cytoplasm] <=> taurine conjugate of S-ibuprofen [extracellular] | several | - | - | -
Passive diffusion of ibuprofen R | ibuprofen-R [extracellular] <=> ibuprofen-R [cytoplasm] | several | - | - | -
IBUP Ritr | ibuprofen-R [cytoplasm] <=> ibuprofen-R [endoplasmic_reticulum] | several | - | - | -
Oxidation of R-ibuprofen to 2-hydroxy-ibuprofen in heaptocytes | Proton + ibuprofen-R + Nicotinamide Adenine Dinucleotide Phosphate - Reduced + Oxygen => 2-hydroxy-R-ibuprofen + Water + Nicotinamide Adenine Dinucleotide Phosphate | endoplasmic_reticulum | - | Cyp2c66 or Cyp2c65 or Cyp2c38 or Cyp2c29 or Cyp2c39 or Cyp3a25 or Cyp3a13 or Cyp3a16 or Cyp3a44 or Cyp3a11 or Cyp3a59 or Cyp3a57 or Cyp3a41b | -
2HIBUP Ritr | 2-hydroxy-R-ibuprofen [endoplasmic_reticulum] <=> 2-hydroxy-R-ibuprofen [cytoplasm] | several | - | - | -
Release of R-2-hydroxy-ibuprofen into hepatic vein | 2-hydroxy-R-ibuprofen [cytoplasm] <=> 2-hydroxy-R-ibuprofen [extracellular] | several | - | - | -
Oxidation of R-ibuprofen to 3-hydroxy-ibuprofen in heaptocytes | Proton + ibuprofen-R + Nicotinamide Adenine Dinucleotide Phosphate - Reduced + Oxygen => 3-hydroxy R-ibuprofen + Water + Nicotinamide Adenine Dinucleotide Phosphate | endoplasmic_reticulum | - | Cyp2c66 or Cyp2c65 or Cyp2c38 or Cyp2c29 or Cyp2c39 or Cyp3a25 or Cyp3a13 or Cyp3a16 or Cyp3a44 or Cyp3a11 or Cyp3a59 or Cyp3a57 or Cyp3a41b | -
3HIBUP Ritr | 3-hydroxy R-ibuprofen [endoplasmic_reticulum] <=> 3-hydroxy R-ibuprofen [cytoplasm] | several | - | - | -
Release of R-3-hydroxy-ibuprofen into hepatic vein | 3-hydroxy R-ibuprofen [cytoplasm] <=> 3-hydroxy R-ibuprofen [extracellular] | several | - | - | -
Oxidation of R-3-hydroxy ibuprofen to R-carboxy ibuprofen | 3-hydroxy R-ibuprofen + Oxygen => R-carboxy ibuprofen + Water + Proton | cytoplasm | - | Cyp2c66 or Cyp2c65 | -
Release of R-carboxy ibuprofen into hepatic vein | R-carboxy ibuprofen [cytoplasm] <=> R-carboxy ibuprofen [extracellular] | several | - | - | -
Uptake of Losartan-E3174 into hepatocytes via diffusion | Losartan-E3174/ losartan-M6 [extracellular] <=> Losartan-E3174/ losartan-M6 [cytoplasm] | several | - | - | -
Uptake of Losartan-E3174 into hepatocytes | Chloride [cytoplasm] + Losartan-E3174/ losartan-M6 [extracellular] <=> Chloride [extracellular] + Losartan-E3174/ losartan-M6 [cytoplasm] | several | - | - | -
Uptake of Losartan-N2-glucuronide / Losartan-M7 into hepatocytes | Chloride [cytoplasm] + Losartan-N2-glucuronide / Losartan-M7 [extracellular] <=> Chloride [extracellular] + Losartan-N2-glucuronide / Losartan-M7 [cytoplasm] | several | - | - | -
Uptake of losartan via antiport into enterocytes | Chloride [cytoplasm] + Losartan [extracellular] <=> Chloride [extracellular] + Losartan [cytoplasm] | several | - | - | -
Efflux of Torasemide-M1 into hepatic vein | Chloride [extracellular] + Torasemide-M1 [cytoplasm] <=> Chloride [cytoplasm] + Torasemide-M1 [extracellular] | several | - | - | -
Efflux of Torasemide-M3 into hepatic vein | Chloride [extracellular] + Torasemide-M3 [cytoplasm] <=> Chloride [cytoplasm] + Torasemide-M3 [extracellular] | several | - | - | -
Efflux of Torasemide-M5 into hepatic vein | Chloride [extracellular] + Torasemide-M5 [cytoplasm] <=> Chloride [cytoplasm] + Torasemide-M5 [extracellular] | several | - | - | -
Efflux of Torasemide into hepatic vein | Chloride [extracellular] + Torasemide [cytoplasm] <=> Chloride [cytoplasm] + Torasemide [extracellular] | several | - | - | -
Uptake of torasemide into enterocytes via antiport | Bicarbonate [cytoplasm] + Torasemide [extracellular] <=> Bicarbonate [extracellular] + Torasemide [cytoplasm] | several | - | - | -
Uptake of 2-hydroxy-atorvastatin-acid into hepatocytes | 2-hydroxy-atorvastatin-acid / ortho-hydroxy-atorvastatin acid [extracellular] + Bicarbonate [cytoplasm] <=> 2-hydroxy-atorvastatin-acid / ortho-hydroxy-atorvastatin acid [cytoplasm] + Bicarbonate [extracellular] | several | - | Slco2b1 | -
Conversion of 2-hydroxy-atorvastatin-acid to its lactone form in hepatocytes | 2-hydroxy-atorvastatin-acid / ortho-hydroxy-atorvastatin acid + Adenosine Triphosphate => 2-hydroxy-atorvastatin-lactone / ortho-hydroxy-atorvastatin lactone + Adenosine Monophosphate + Diphosphate | cytoplasm | - | - | -
Conversion of 2-hydroxy-atorvastatin-lactone to its acid form in hepatocytes | 2-hydroxy-atorvastatin-lactone / ortho-hydroxy-atorvastatin lactone + Water => 2-hydroxy-atorvastatin-acid / ortho-hydroxy-atorvastatin acid + Proton | cytoplasm | - | Pon3 | -
Efflux of 2-hydroxy-atorvastatin-acid into bile | 2-hydroxy-atorvastatin-acid / ortho-hydroxy-atorvastatin acid [cytoplasm] + Adenosine Triphosphate [cytoplasm] + Water [cytoplasm] => 2-hydroxy-atorvastatin-acid / ortho-hydroxy-atorvastatin acid [extracellular] + Adenosine Diphosphate [cytoplasm] + Proton [cytoplasm] + Orthophosphate [cytoplasm] | several | - | Abcc2 or Abcb1b | -
Efflux of 2-hydroxy-atorvastatin-acid into portal blood | 2-hydroxy-atorvastatin-acid / ortho-hydroxy-atorvastatin acid [cytoplasm] <=> 2-hydroxy-atorvastatin-acid / ortho-hydroxy-atorvastatin acid [extracellular] | several | - | - | -
2HATVACIDitr | 2-hydroxy-atorvastatin-acid / ortho-hydroxy-atorvastatin acid [endoplasmic_reticulum] <=> 2-hydroxy-atorvastatin-acid / ortho-hydroxy-atorvastatin acid [cytoplasm] | several | - | - | -
Efflux of 2-hydroxy-atorvastatin-lactone into bile | 2-hydroxy-atorvastatin-lactone / ortho-hydroxy-atorvastatin lactone [cytoplasm] + Adenosine Triphosphate [cytoplasm] + Water [cytoplasm] => 2-hydroxy-atorvastatin-lactone / ortho-hydroxy-atorvastatin lactone [extracellular] + Adenosine Diphosphate [cytoplasm] + Proton [cytoplasm] + Orthophosphate [cytoplasm] | several | - | Abcc2 or Abcb1b | -
Efflux of 2-hydroxy-atorvastatin-lactone into portal blood | 2-hydroxy-atorvastatin-lactone / ortho-hydroxy-atorvastatin lactone [cytoplasm] <=> 2-hydroxy-atorvastatin-lactone / ortho-hydroxy-atorvastatin lactone [extracellular] | several | - | - | -
Uptake of 2-hydroxy-atorvastatin-lactone into hepatocytes | 2-hydroxy-atorvastatin-lactone / ortho-hydroxy-atorvastatin lactone [extracellular] + Bicarbonate [cytoplasm] <=> 2-hydroxy-atorvastatin-lactone / ortho-hydroxy-atorvastatin lactone [cytoplasm] + Bicarbonate [extracellular] | several | - | Slco2b1 | -
Uptake of 3-alpha-5-beta-dihydroxy pravastatin by hepatocytes | 3'-alpha,5'beta-dihydroxy-pravastatin / 3'-alpha5'beta6'beta-trihydroxy pravastatin [extracellular] + Bicarbonate [cytoplasm] <=> 3'-alpha,5'beta-dihydroxy-pravastatin / 3'-alpha5'beta6'beta-trihydroxy pravastatin [cytoplasm] + Bicarbonate [extracellular] | several | - | Slco2b1 | -
3-alpha-5-beta-dihydroxy pravastatin exit into portal blood | 3'-alpha,5'beta-dihydroxy-pravastatin / 3'-alpha5'beta6'beta-trihydroxy pravastatin [cytoplasm] <=> 3'-alpha,5'beta-dihydroxy-pravastatin / 3'-alpha5'beta6'beta-trihydroxy pravastatin [extracellular] | several | - | - | -
35DHPVSitr | 3'-alpha,5'beta-dihydroxy-pravastatin / 3'-alpha5'beta6'beta-trihydroxy pravastatin [endoplasmic_reticulum] <=> 3'-alpha,5'beta-dihydroxy-pravastatin / 3'-alpha5'beta6'beta-trihydroxy pravastatin [cytoplasm] | several | - | - | -
Uptake of 3-hydroxy pravastatin by hepatocytes | 3'-S-hydroxy-pravastatin [extracellular] + Bicarbonate [cytoplasm] <=> 3'-S-hydroxy-pravastatin [cytoplasm] + Bicarbonate [extracellular] | several | - | Slco2b1 | -
Efflux of 3-S-hydroxy-pravastatin into bile | 3'-S-hydroxy-pravastatin [cytoplasm] + Adenosine Triphosphate [cytoplasm] + Water [cytoplasm] => 3'-S-hydroxy-pravastatin [extracellular] + Adenosine Diphosphate [cytoplasm] + Proton [cytoplasm] + Orthophosphate [cytoplasm] | several | - | Abcc2 or Abcg2 or Abcb11 | -
3-hydroxy pravastatin exit into portal blood | 3'-S-hydroxy-pravastatin [cytoplasm] <=> 3'-S-hydroxy-pravastatin [extracellular] | several | - | - | -
3HPVSitr | 3'-S-hydroxy-pravastatin [endoplasmic_reticulum] <=> 3'-S-hydroxy-pravastatin [cytoplasm] | several | - | - | -
Uptake of 3-alpha-iso-pravastatin by hepatocytes | 3-alpha-iso-pravastatin [extracellular] + Bicarbonate [cytoplasm] <=> 3-alpha-iso-pravastatin [cytoplasm] + Bicarbonate [extracellular] | several | - | Slco2b1 | -
Efflux of 3-alpha-iso-pravastatin into bile | 3-alpha-iso-pravastatin [cytoplasm] + Adenosine Triphosphate [cytoplasm] + Water [cytoplasm] => 3-alpha-iso-pravastatin [extracellular] + Adenosine Diphosphate [cytoplasm] + Proton [cytoplasm] + Orthophosphate [cytoplasm] | several | - | Abcc2 or Abcg2 or Abcb11 | -
3-alpha-iso-pravastatin exit into portal blood | 3-alpha-iso-pravastatin [cytoplasm] <=> 3-alpha-iso-pravastatin [extracellular] | several | - | - | -
3ISPVSitr | 3-alpha-iso-pravastatin [endoplasmic_reticulum] <=> 3-alpha-iso-pravastatin [cytoplasm] | several | - | - | -
Uptake of 4-hydroxy-atorvastatin-acid into hepatocytes | 4-hydroxy-atorvastatin-acid / para-hydroxy-atorvastatin acid [extracellular] + Bicarbonate [cytoplasm] <=> 4-hydroxy-atorvastatin-acid / para-hydroxy-atorvastatin acid [cytoplasm] + Bicarbonate [extracellular] | several | - | Slco2b1 | -
Efflux of 4-hydroxy-atorvastatin-acid into bile | 4-hydroxy-atorvastatin-acid / para-hydroxy-atorvastatin acid [cytoplasm] + Adenosine Triphosphate [cytoplasm] + Water [cytoplasm] => 4-hydroxy-atorvastatin-acid / para-hydroxy-atorvastatin acid [extracellular] + Adenosine Diphosphate [cytoplasm] + Proton [cytoplasm] + Orthophosphate [cytoplasm] | several | - | Abcc2 or Abcb1b | -
Efflux of 4-hydroxy-atorvastatin-acid into portal blood | 4-hydroxy-atorvastatin-acid / para-hydroxy-atorvastatin acid [cytoplasm] <=> 4-hydroxy-atorvastatin-acid / para-hydroxy-atorvastatin acid [extracellular] | several | - | - | -
Conversion of 4-hydroxy-atorvastatin-lactone to its acid form in hepatocytes | 4-hydroxy-atorvastatin-acid / para-hydroxy-atorvastatin acid + Adenosine Triphosphate => 4-hydroxy-atorvastatin-lactone / para-hydroxy-atorvastatin lactone + Adenosine Monophosphate + Diphosphate | cytoplasm | - | - | -
Conversion of 4-hydroxy-atorvastatin-lactone to its acid form in hepatocytes | 4-hydroxy-atorvastatin-lactone / para-hydroxy-atorvastatin lactone + Water => 4-hydroxy-atorvastatin-acid / para-hydroxy-atorvastatin acid + Proton | cytoplasm | - | Pon3 | -
4HATVACIDitr | 4-hydroxy-atorvastatin-acid / para-hydroxy-atorvastatin acid [endoplasmic_reticulum] <=> 4-hydroxy-atorvastatin-acid / para-hydroxy-atorvastatin acid [cytoplasm] | several | - | - | -
Efflux of 4-hydroxy-atorvastatin-lactone into bile | 4-hydroxy-atorvastatin-lactone / para-hydroxy-atorvastatin lactone [cytoplasm] + Adenosine Triphosphate [cytoplasm] + Water [cytoplasm] => 4-hydroxy-atorvastatin-lactone / para-hydroxy-atorvastatin lactone [extracellular] + Adenosine Diphosphate [cytoplasm] + Proton [cytoplasm] + Orthophosphate [cytoplasm] | several | - | Abcc2 or Abcb1b | -
Efflux of 4-hydroxy-atorvastatin-lactone into portal blood | 4-hydroxy-atorvastatin-lactone / para-hydroxy-atorvastatin lactone [cytoplasm] <=> 4-hydroxy-atorvastatin-lactone / para-hydroxy-atorvastatin lactone [extracellular] | several | - | - | -
Uptake of 4-hydroxy-atorvastatin-lactone into hepatocytes | 4-hydroxy-atorvastatin-lactone / para-hydroxy-atorvastatin lactone [extracellular] + Bicarbonate [cytoplasm] <=> 4-hydroxy-atorvastatin-lactone / para-hydroxy-atorvastatin lactone [cytoplasm] + Bicarbonate [extracellular] | several | - | Slco2b1 | -
4HATVLACitr | 4-hydroxy-atorvastatin-lactone / para-hydroxy-atorvastatin lactone [endoplasmic_reticulum] <=> 4-hydroxy-atorvastatin-lactone / para-hydroxy-atorvastatin lactone [cytoplasm] | several | - | - | -
Uptake of 6-epi-pravastatin by hepatocytes | 6-epipravastatin [extracellular] + Bicarbonate [cytoplasm] <=> 6-epipravastatin [cytoplasm] + Bicarbonate [extracellular] | several | - | Slco2b1 | -